One subsystem of filtered-Reactions.tbl (DriesClose/Validation-PaRMMoSaHN), a genome-scale metabolic model of an organism or community that the file does not name: 37 reactions and 8 genes.

reaction | equation | compartment | EC | gene rule | PMID
(3R)-3-Hydroxybutanoyl-[acyl-carrier-protein] hydro-lyase | (R)-3-Hydroxybutanoyl-[acyl-carrier protein] => H2O + But-2-enoyl-[acyl-carrier protein] | cytosol | 4.2.1.59, 4.2.1.58, 4.2.1.60, 4.2.1.61 | KDHFCO_02870 or KDHFCO_09235 | -
3-hydroxyacyl-[acyl-carrier-protein] dehydratase (n-C4:0) | (R)-3-Hydroxyacyl-[acyl-carrier protein] <=> H2O + But-2-enoyl-[acyl-carrier protein] | cytosol | 4.2.1.59, 4.2.1.58, 4.2.1.60, 4.2.1.61 | KDHFCO_02870 or KDHFCO_09235 | -
(3R)-3-Hydroxybutanoyl-[acyl-carrier-protein] hydro-lyase | D-3-Hydroxyhexanoyl-[acp] <=> H2O + (2E)-Hexenoyl-[acp] | cytosol | 4.2.1.59, 4.2.1.58, 4.2.1.60, 4.2.1.61 | KDHFCO_02870 or KDHFCO_09235 or KDHFCO_09475 | -
Hexanoyl-[acyl-carrier protein]:oxoacyl- and enoyl-reducing and thioester-hydrolysing) | H+ + NADPH + (2E)-Hexenoyl-[acp] => NADP + Hexanoyl-ACP | cytosol | 1.3.1.10, 1.3.1.104, 1.3.1.39 | KDHFCO_02875 or KDHFCO_09475 | -
hexanoyl-[acyl-carrier protein]:malonyl-[acyl-carrier-protein] C-acyltransferase (decarboxylating) | H+ + Hexanoyl-ACP + Malonyl-acyl-carrierprotein- => CO2 + 3-oxooctanoyl-acp + ACP | cytosol | 2.3.1.180 | KDHFCO_09245 or KDHFCO_09265 or KDHFCO_09475 | -
(3R)-3-Hydroxypalmitoyl-[acyl-carrier-protein] hydro-lyase | R-3-hydroxypalmitoyl-acyl-carrierprotein- <=> H2O + (2E)-Hexadecenoyl-[acp] | cytosol | 4.2.1.59, 4.2.1.58, 4.2.1.60, 4.2.1.61 | KDHFCO_02870 or KDHFCO_09235 or KDHFCO_09475 | -
trans hexadecenoyl-[acp] reductase (NADPH, B-specific) | H+ + NADPH + (2E)-Hexadecenoyl-[acp] <=> NADP + Palmitoyl-ACP | cytosol | 1.3.1.10, 1.3.1.104, 1.3.1.39 | KDHFCO_02875 | -
3-oxoacyl-[acyl-carrier-protein] synthase (n-C18:0) | H+ + Malonyl-acyl-carrierprotein- + Palmitoyl-ACP => CO2 + ACP + 3-Oxooctadecanoyl-[acyl-carrier protein] | cytosol | 2.3.1.179, 2.3.1.41 | KDHFCO_09245 | -
(3R)-3-Hydroxybutanoyl-[acyl-carrier-protein] hydro-lyase | (R)-3-Hydroxydecanoyl-[acyl-carrier protein] <=> H2O + (2E)-Decenoyl-[acp] | cytosol | 4.2.1.59, 4.2.1.58, 4.2.1.60, 4.2.1.61 | KDHFCO_02870 or KDHFCO_09235 or KDHFCO_09475 | -
(3R)-3-Hydroxybutanoyl-[acyl-carrier-protein] hydro-lyase | (R)-3-Hydroxyoctanoyl-[acyl-carrier protein] => H2O + (2E)-Octenoyl-[acp] | cytosol | 4.2.1.59, 4.2.1.58, 4.2.1.60, 4.2.1.61 | KDHFCO_02870 or KDHFCO_09235 or KDHFCO_09475 | -
Octanoyl-[acyl-carrier protein]:malonyl-CoA C-acyltransferase(decarboxylating, oxoacyl- and enoyl-reducing and thioester-hydrolysing) | H+ + NADPH + (2E)-Octenoyl-[acp] => NADP + Octanoyl-ACP | cytosol | 1.3.1.10, 1.3.1.104, 1.3.1.39 | KDHFCO_02875 or KDHFCO_09475 | -
Octanoyl-[acyl-carrier protein]:malonyl-[acyl-carrier-protein] C-acyltransferase (decarboxylating) | H+ + Octanoyl-ACP + Malonyl-acyl-carrierprotein- => CO2 + 3-oxodecanoyl-acp + ACP | cytosol | 2.3.1.180 | KDHFCO_09245 or KDHFCO_09265 or KDHFCO_09475 | -
(3R)-3-Hydroxypalmitoyl-[acyl-carrier-protein] hydro-lyase | HMA <=> H2O + (2E)-Tetradecenoyl-[acp] | cytosol | 4.2.1.59, 4.2.1.58, 4.2.1.60, 4.2.1.61 | KDHFCO_02870 or KDHFCO_09235 or KDHFCO_09475 | -
Tetradecanoyl-[acyl-carrier protein]:malonyl-[acyl-carrier-protein] C-acyltransferase (decarboxylating) | H+ + Myristoyl-ACP + Malonyl-acyl-carrierprotein- => CO2 + 3-oxohexadecanoyl-acp + ACP | cytosol | 2.3.1.180 | KDHFCO_09245 or KDHFCO_09265 or KDHFCO_09475 | -
butyryl-[acyl-carrier protein]:malonyl-[acyl-carrier-protein] C-acyltransferase (decarboxylating) | H+ + Butyryl-ACP + Malonyl-acyl-carrierprotein- => CO2 + 3-Oxohexanoyl-[acp] + ACP | cytosol | 2.3.1.180 | KDHFCO_09245 or KDHFCO_09265 or KDHFCO_09475 | -
Decanoyl-[acyl-carrier protein]:malonyl-[acyl-carrier-protein] C-acyltransferase (decarboxylating) | H+ + Decanoyl-ACP + Malonyl-acyl-carrierprotein- => CO2 + 3-oxododecanoyl-acp + ACP | cytosol | 2.3.1.180 | KDHFCO_09245 or KDHFCO_09265 or KDHFCO_09475 | -
Dodecanoyl-[acyl-carrier protein]: malonyl-CoA C-acyltransferase(decarboxylating, oxoacyl- and enoyl-reducing and thioester-hydrolysing) | H+ + NADPH + (2E)-Dodecenoyl-[acp] => NADP + Dodecanoyl-ACP | cytosol | 1.3.1.10, 1.3.1.104, 1.3.1.39 | KDHFCO_02875 or KDHFCO_09475 | -
dodecanoyl-[acyl-carrier-protein]:malonyl-[acyl-carrier-protein] C-acyltransferase (decarboxylating) | H+ + Dodecanoyl-ACP + Malonyl-acyl-carrierprotein- => CO2 + 3-oxotetradecanoyl-acp + ACP | cytosol | 2.3.1.180 | KDHFCO_09245 or KDHFCO_09265 or KDHFCO_09475 | -
Dodecanoyl-[acyl-carrier-protein] hydrolase | H2O + Dodecanoyl-ACP => H+ + ACP + ddca | cytosol | 3.1.2.21 | KDHFCO_08800 or KDHFCO_08985 | -
Acyl-[acyl-carrier protein]:NADP+ oxidoreductase (A-specific) | H+ + NADPH + trans-2,3-Dehydroacyl-[acyl-carrier protein] => NADP + Acyl-[acyl-carrier protein] | cytosol | 1.3.1.10, 1.3.1.104, 1.3.1.39 | KDHFCO_02875 | -
(3R)-3-Hydroxypalmitoyl-[acyl-carrier protein] hydro-lyase | R-3-hydroxypalmitoyl-acyl-carrierprotein- <=> H2O + 2-Hexadecenoyl-[acyl-carrier protein] | cytosol | 4.2.1.59, 4.2.1.58, 4.2.1.60, 4.2.1.61 | KDHFCO_02870 or KDHFCO_09235 | -
3-hydroxyacyl-[acyl-carrier-protein] dehydratase (n-C12:1) | (R)-3-hydroxy-cis-dodec-5-enoyl-[acyl-carrier protein] => H2O + trans-3-cis-5-dodecenoyl-[acyl-carrier protein] | cytosol | 4.2.1.59, 4.2.1.58, 4.2.1.60, 4.2.1.61 | KDHFCO_02870 or KDHFCO_09235 | -
3-hydroxyacyl-[acyl-carrier-protein] dehydratase (n-C14:1) | (R)-3-hydroxy-cis-myristol-7-eoyl-[acyl-carrier protein] => H2O + trans-3-cis-7-myristoleoyl-[acyl-carrier protein] | cytosol | 4.2.1.59, 4.2.1.58, 4.2.1.60, 4.2.1.61 | KDHFCO_02870 or KDHFCO_09235 | -
3-hydroxyacyl-[acyl-carrier-protein] dehydratase (n-C16:1) | (R)-3-hydroxy-cis-palm-9-eoyl-[acyl-carrier protein] => H2O + trans-3-cis-9-palmitoleoyl-[acyl-carrier protein] | cytosol | 4.2.1.59, 4.2.1.58, 4.2.1.60, 4.2.1.61 | KDHFCO_02870 or KDHFCO_09235 | -
3-hydroxyacyl-[acyl-carrier-protein] dehydratase (n-C18:0) | R-3-Hydroxyoctadecanoyl-acyl-carrierprotein- => H2O + trans-octadec-2-enoyl-[acyl-carrier protein] | cytosol | 4.2.1.59, 4.2.1.58, 4.2.1.60, 4.2.1.61 | KDHFCO_02870 or KDHFCO_09235 | -
3-hydroxyacyl-[acyl-carrier-protein] dehydratase (n-C18:1) | (R)-3-hydroxy-cis-vacc-11-enoyl-[acyl-carrier protein] => H2O + trans-3-cis-11-vacceoyl-[acyl-carrier protein] | cytosol | 4.2.1.59, 4.2.1.58, 4.2.1.60, 4.2.1.61 | KDHFCO_02870 or KDHFCO_09235 | -
3-oxoacyl-[acyl-carrier-protein] synthase (n-C12:1) | H+ + Malonyl-acyl-carrierprotein- + cis-dec-3-enoyl-[acyl-carrier protein] => CO2 + ACP + 3-oxo-cis-dodec-5-enoyl-[acyl-carrier protein] | cytosol | 2.3.1.179, 2.3.1.41 | KDHFCO_09245 | -
3-oxoacyl-[acyl-carrier-protein] synthase (n-C14:1) | H+ + Malonyl-acyl-carrierprotein- + cis-dodec-5-enoyl-[acyl-carrier protein] => CO2 + ACP + 3-oxo-cis-myristol-7-eoyl-[acyl-carrier protein] | cytosol | 2.3.1.179, 2.3.1.41 | KDHFCO_09245 | -
3-oxoacyl-[acyl-carrier-protein] synthase (n-C16:1) | H+ + Malonyl-acyl-carrierprotein- + Tetradecenoyl-ACP => CO2 + ACP + 3-oxo-cis-palm-9-eoyl-[acyl-carrier protein] | cytosol | 2.3.1.179, 2.3.1.41 | KDHFCO_09245 | -
3-oxoacyl-[acyl-carrier-protein] synthase (n-C18:1) | H+ + Malonyl-acyl-carrierprotein- + Hexadecenoyl-ACP => CO2 + ACP + 3-oxo-cis-vacc-11-enoyl-[acyl-carrier protein] | cytosol | 2.3.1.179, 2.3.1.41 | KDHFCO_09245 | -
b-ketoacyl synthetase (Iso-C14:0) | 12 H+ + 8 NADPH + 4 Malonyl-acyl-carrierprotein- + Iso-C6:0 ACP => 4 H2O + 4 CO2 + 8 NADP + 4 ACP + Iso-C14:0 ACP | cytosol | 2.3.1.179, 2.3.1.41 | KDHFCO_09245 | -
b-ketoacyl synthetase (Iso-C15:0) | 12 H+ + 8 NADPH + 4 Malonyl-acyl-carrierprotein- + Iso-C7:0 ACP => 4 H2O + 4 CO2 + 8 NADP + 4 ACP + iso-C15:0 ACP | cytosol | 2.3.1.179, 2.3.1.41 | KDHFCO_09245 | -
b-ketoacyl synthetase (C15:0) | 15 H+ + 10 NADPH + 5 Malonyl-acyl-carrierprotein- + Fatty Acid (n-C5:0 ACP) => 5 H2O + 5 CO2 + 10 NADP + 5 ACP + pentadecanoyl-ACP (n-C15:0ACP) | cytosol | 2.3.1.179, 2.3.1.41 | KDHFCO_09245 | -
b-ketoacyl synthetase (Iso-C16:0) | 15 H+ + 10 NADPH + 5 Malonyl-acyl-carrierprotein- + Iso-C6:0 ACP => 5 H2O + 5 CO2 + 10 NADP + 5 ACP + Iso-C16:0 ACP | cytosol | 2.3.1.179, 2.3.1.41 | KDHFCO_09245 | -
b-ketoacyl synthetase (C17:0) | 18 H+ + 12 NADPH + 6 Malonyl-acyl-carrierprotein- + Fatty Acid (n-C5:0 ACP) => 6 H2O + 6 CO2 + 12 NADP + 6 ACP + heptadecanoyl-ACP (n-C17:0ACP) | cytosol | 2.3.1.179, 2.3.1.41 | KDHFCO_09245 | -
MALONYL-ACPDECARBOX-RXN | H+ + Malonyl-acyl-carrierprotein- => CO2 + Acetyl-ACP | cytosol | 2.3.1.179, 2.3.1.41 | KDHFCO_09245 | -
Acyl-[acyl-carrier-protein]:malonyl-[acyl-carrier-protein] C-acyltransferase (decarboxylating) | H+ + Malonyl-acyl-carrierprotein- + Acetyl-ACP => CO2 + Acetoacetyl-ACP + ACP | cytosol | 2.3.1.180 | KDHFCO_09245 or KDHFCO_09265 or KDHFCO_09475 | -

Genes: KDHFCO_02870, KDHFCO_09235, KDHFCO_09475, KDHFCO_09245, KDHFCO_09265, KDHFCO_02875, KDHFCO_08800, KDHFCO_08985

Subsystem: tetradecanoate biosynthesis (mitochondria)